Organism: Homo sapiens
Category: Metabolic

## Summary
A triglyceride (TG, triacylglycerol, TAG, or triacylglyceride) is an ester derived from glycerol and three fatty acids. Triglycerides are the main constituents of body fat in humans and other animals, as well as vegetable fat. They are also present in the blood to enable the bidirectional transference of adipose fat and blood glucose from the liver, and are a major component of human skin oils. (Wikipedia) De novo biosynthesis of triglycerides is also known as the phosphatidic acid pathway, and it is mainly associated with the liver and adipose tissue. All membrane-localized enzymes are coloured dark green in the image. First, dihydroxyacetone phosphate (or glycerone phosphate) from glycolysis is used by the cytosolic enzyme glycerol-3-phosphate dehydrogenase [NAD(+)] to synthesize sn-glycerol 3-phosphate. Second, the mitochondrial outer membrane enzyme glycerol-3-phosphate acyltransferase esterifies an acyl-group to the sn-1 position of sn-glycerol 3-phosphate to form 1-acyl-sn-glycerol 3-phosphate (lysophosphatidic acid or LPA). The next three steps are localized to the endoplasmic reticulum membrane. The enzyme 1-acyl-sn-glycerol-3-phosphate acyltransferase converts LPA into phosphatidic acid (1,2-diacyl-sn-glycerol 3-phosphate) by esterifying an acyl-group to the sn-2 position of the glycerol backbone. Next, magnesium-dependent phosphatidate phosphatase catalyzes the conversion of phosphatidic acid into diacylglycerol. Last, the enzyme diacylglycerol O-acyltransferase synthesizes triacylglycerol from diacylglycerol and a fatty acyl-CoA.

## Reactions
1. NADH + Dihydroxyacetone phosphate + Hydrogen Ion => NAD + Glycerol 3-phosphate; catalysed by Glycerol-3-phosphate dehydrogenase [NAD(+)], cytoplasmic (GPD1)
2. Eicosadienoyl-CoA + Glycerol 3-phosphate => Coenzyme A + LPA(20:2(11Z,14Z)/0:0); catalysed by Glycerol-3-phosphate acyltransferase 1, mitochondrial (GPAM)
3. Clupanodonoyl-CoA + LPA(20:2(11Z,14Z)/0:0) => Coenzyme A + PA(20:2(11Z,14Z)/22:5(7Z,10Z,13Z,16Z,19Z)); catalysed by 1-acyl-sn-glycerol-3-phosphate acyltransferase alpha (AGPAT1)
4. Water + PA(20:2(11Z,14Z)/22:5(7Z,10Z,13Z,16Z,19Z)) => DG(20:2(11Z,14Z)/22:5(7Z,10Z,13Z,16Z,19Z)/0:0) + Phosphate; catalysed by Phosphatidate phosphatase LPIN1 (LPIN1)
5. Clupanodonoyl-CoA + DG(20:2(11Z,14Z)/22:5(7Z,10Z,13Z,16Z,19Z)/0:0) => Coenzyme A + TG(20:2(11Z,14Z)/22:5(7Z,10Z,13Z,16Z,19Z)/22:5(7Z,10Z,13Z,16Z,19Z)); catalysed by Diacylglycerol O-acyltransferase 1 (DGAT1)

## Linked pathways
Glycolysis via Dihydroxyacetone phosphate

## Proteins
Glycerol-3-phosphate acyltransferase 1, mitochondrial (GPAM, Q9HCL2); Glycerol-3-phosphate dehydrogenase [NAD(+)], cytoplasmic (GPD1, P21695); 1-acyl-sn-glycerol-3-phosphate acyltransferase alpha (AGPAT1, Q99943); Diacylglycerol O-acyltransferase 1 (DGAT1, O75907); Phosphatidate phosphatase LPIN1 (LPIN1, Q14693)

## Metabolites
Clupanodonoyl-CoA; Coenzyme A; DG(20:2(11Z,14Z)/22:5(7Z,10Z,13Z,16Z,19Z)/0:0); Dihydroxyacetone phosphate; Eicosadienoyl-CoA; Glycerol 3-phosphate; Hydrogen Ion; LPA(20:2(11Z,14Z)/0:0); NAD; NADH; PA(20:2(11Z,14Z)/22:5(7Z,10Z,13Z,16Z,19Z)); Phosphate; TG(20:2(11Z,14Z)/22:5(7Z,10Z,13Z,16Z,19Z)/22:5(7Z,10Z,13Z,16Z,19Z)); Water

## References
PMID 18238778, PMID 21873652, PMID 16214399, PMID 8944226, PMID 24549054, PMID 7772607, PMID 14702039, PMID 17974005

Pathway: De Novo Triacylglycerol Biosynthesis TG(20:2(11Z,14Z)/22:5(7Z,10Z,13Z,16Z,19Z)/22:5(7Z,10Z,13Z,16Z,19Z)) (SMP0034818, PW035720)